1263763.3 (emmamglass/PATHGENN): Galactose metabolism
Organism: Mycoplasmoides pneumoniae M1139
6 reactions and 3 genes.
The model file names no subsystems; reactions are grouped by the subsystem or pathway that their identifiers have in BiGG, VMH, KEGG or MetaCyc, so a group may be only a fragment of its pathway.
Identifiers like mpn:MPN302 are KEGG genes, often of other species, which seem to stand in for this genome's matching genes.

- D-Tagatose 6-phosphate + CTP <-> D-Tagatose 1,6-biphosphate + H+ + CDP in the cytosol. CTP:D-Tagatose 6-phosphate 1-phosphotransferase (EC 2.7.1.11), encoded by mpn:MPN302.
- ITP + D-Tagatose 6-phosphate <-> H+ + IDP + D-Tagatose 1,6-biphosphate in the cytosol. ITP:D-Tagatose 6-phosphate 1-phosphotransferase (EC 2.7.1.11), encoded by mpn:MPN302.
- UTP + D-Tagatose 6-phosphate <-> UDP + H+ + D-Tagatose 1,6-biphosphate in the cytosol. UTP:D-Tagatose 6-phosphate 1-phosphotransferase (EC 2.7.1.11), encoded by mpn:MPN302.
- ATP + D-Tagatose 6-phosphate <-> ADP + H+ + D-Tagatose 1,6-biphosphate in the cytosol. ATP:D-tagatose-6-phosphate 1-phosphotransferase (EC 2.7.1.11, 2.7.1.144, 2.7.1.56), encoded by mpn:MPN302.
- UDP-glucose <-> UDP-galactose in the cytosol. 4-epimerase (EC 5.1.3.2), encoded by mpn:MPN257.
- UDP-galactose <-> UDP-D-galacto-1,4-furanose in the cytosol. UDP-D-galactopyranose furanomutase (EC 5.4.99.9), encoded by mpm:MPNA2780.